One subsystem of Model Exported from COBRA Toolbox (beggi9/ElAA4), a genome-scale metabolic model of an organism or community that the file does not name: 8 reactions and 13 genes.

1. Aconitase (half-reaction A, Citrate hydro-lyase), EC 4.2.1.3
   Citrate <=> H2O + Cis-Aconitate  (cytoplasm)
   Genes: COBRAProtein121 [BUE86_RS10635] or COBRAProtein120 [BUE86_RS01920]

2. Aconitase (half-reaction B, Isocitrate hydro-lyase), EC 4.2.1.3
   H2O + Cis-Aconitate <=> Isocitrate  (cytoplasm)
   Genes: COBRAProtein121 [BUE86_RS10635] or COBRAProtein120 [BUE86_RS01920]

3. Isocitrate dehydrogenase (NADP), EC 1.1.1.42
   NADP+ + Isocitrate <=> 2-Oxoglutarate + NADPH + CO2  (cytoplasm)
   Genes: COBRAProtein789 [BUE86_RS05460]

4. 2-Oxogluterate dehydrogenase, EC 1.2.1.52, 2.3.1.61, 1.8.1.4, 1.2.4.2
   NAD+ + 2-Oxoglutarate + CoA => NADH + CO2 + Succinyl-CoA  (cytoplasm)
   Genes: COBRAProtein190 [BUE86_RS07845] and COBRAProtein189 [BUE86_RS07840] and COBRAProtein191 [BUE86_RS10655]

5. Succinyl-CoA synthetase (ADP-forming), EC 6.2.1.5
   Succinate + ATP + CoA <=> ADP + Phosphate + Succinyl-CoA  (cytoplasm)
   Genes: COBRAProtein1218 [BUE86_RS07830] and COBRAProtein1219 [BUE86_RS07835]

6. Fumarase, EC 4.2.1.2
   H2O + Fumarate <=> L-Malate  (cytoplasm)
   Genes: COBRAProtein626 [BUE86_RS04450] or COBRAProtein535 [BUE86_RS22565] or COBRAProtein625 [BUE86_RS04445]

7. Malate dehydrogenase, EC 1.1.1.37, 1.1.1.299
   NAD+ + L-Malate <=> H+ + NADH + Oxaloacetate  (cytoplasm)
   Genes: COBRAProtein884 [BUE86_RS16955]

8. Malate dehydrogenase (ubiquinone 8 as acceptor)
   Ubiquinone-8 + L-Malate => Ubiquinol-8 + Oxaloacetate  (cytoplasm)
   Genes: COBRAProtein885 [BUE86_RS21575]

Genes: COBRAProtein121, COBRAProtein120, COBRAProtein190, COBRAProtein189, COBRAProtein191, COBRAProtein626, COBRAProtein535, COBRAProtein625, COBRAProtein789, COBRAProtein884, COBRAProtein885, COBRAProtein1218, COBRAProtein1219

Subsystem: Citric Acid Cycle